Generated from BioCyc Pathway/Genome Database (Guilouf/Stage_IRISA): CDP-diacylglycerol biosynthesis III
Organism: Bacillus subtilis subsp. subtilis str. 168
3 reactions and 2 genes.

1. RXN-9590
   an acyl-[acyl-carrier protein] + phosphate → an acyl phosphate + a holo-[acyl-carrier protein]  (CCO-CYTOSOL)

2. acyl phosphate:glycerol-3-phosphate acyltransferase (RXN-9591), EC 2.3.1.-
   sn-glycerol 3-phosphate + an acyl phosphate → a 1-acyl-sn-glycerol 3-phosphate + phosphate  (CCO-CYTOSOL)
   Genes: plsY

3. 1-ACYLGLYCEROL-3-P-ACYLTRANSFER-RXN (_1-ACYLGLYCEROL-3-P-ACYLTRANSFER-RXN), EC 2.3.1.51
   a 1-acyl-sn-glycerol 3-phosphate + an acyl-[acyl-carrier protein] → a 1,2-diacyl-sn-glycerol 3-phosphate + a holo-[acyl-carrier protein]  (CCO-CYTOSOL)
   Genes: plsC

Genes: plsY, plsC